myb71 (jotech/gapseq): pyruvate fermentation to butanoate
Organism: an organism or community that the file does not name
44 reactions and 12 genes.

reaction | equation | compartment | EC | gene rule | PMID
rxn00598_c0: Succinyl-CoA:acetyl-CoA C-acyltransferase | CoA + 3-Oxoadipyl-CoA -> Acetyl-CoA + Succinyl-CoA | cytosol | 2.3.1.16, 2.3.1.9 | MYb71_1_2294 or MYb71_2_1084 or MYb71_2_1229 or MYb71_2_1631 or MYb71_2_2096 or MYb71_2_814 | -
rxn00178_c0: Acetyl-CoA:acetyl-CoA C-acetyltransferase | 2 Acetyl-CoA <-> CoA + Acetoacetyl-CoA | cytosol | 2.3.1.16, 2.3.1.9 | MYb71_1_2294 or MYb71_2_1084 or MYb71_2_1229 or MYb71_2_1631 or MYb71_2_2096 or MYb71_2_814 | -
rxn01451_c0: (S)-3-Hydroxybutanoyl-CoA:NAD+ oxidoreductase | NAD + (S)-3-Hydroxybutyryl-CoA <-> H+ + NADH + Acetoacetyl-CoA | cytosol | 1.1.1.35 | MYb71_1_2416 or MYb71_1_938 or MYb71_2_1230 or MYb71_2_815 | -
rxn00676_c0: acetyl-CoA:propanoyl-CoA 2-C-acetyltransferase | Acetyl-CoA + Propionyl-CoA <-> CoA + 2-Methylacetoacetyl-CoA | cytosol | 2.3.1.16, 2.3.1.9 | MYb71_1_2294 or MYb71_2_1084 or MYb71_2_1229 or MYb71_2_1631 or MYb71_2_2096 or MYb71_2_814 | -
rxn00874_c0: butanoyl-CoA:acetyl-CoA C-butanoyltransferase | Acetyl-CoA + Butyryl-CoA <-> CoA + 3-Oxohexanoyl-CoA | cytosol | 2.3.1.16, 2.3.1.9 | MYb71_1_2294 or MYb71_2_1084 or MYb71_2_1229 or MYb71_2_1631 or MYb71_2_2096 or MYb71_2_814 | -
rxn03249_c0: (S)-Hydroxyhexanoyl-CoA:NAD+ oxidoreductase | NAD + (S)-Hydroxyhexanoyl-CoA <-> H+ + NADH + 3-Oxohexanoyl-CoA | cytosol | 1.1.1.35 | MYb71_1_2416 or MYb71_1_938 or MYb71_2_1230 or MYb71_2_815 | -
rxn02680_c0: Octanoyl-CoA:acetyl-CoA C-acyltransferase | Acetyl-CoA + Octanoyl-CoA <-> CoA + 3-Oxodecanoyl-CoA | cytosol | 2.3.1.16, 2.3.1.9 | MYb71_1_2294 or MYb71_2_1084 or MYb71_2_1229 or MYb71_2_1631 or MYb71_2_2096 or MYb71_2_814 | -
rxn03244_c0: (S)-Hydroxydecanoyl-CoA:NAD+ oxidoreductase | NAD + (S)-Hydroxydecanoyl-CoA <-> H+ + NADH + 3-Oxodecanoyl-CoA | cytosol | 1.1.1.35 | MYb71_1_2416 or MYb71_1_938 or MYb71_2_1230 or MYb71_2_815 | -
rxn02804_c0: myristoyl-CoA:acetylCoA C-myristoyltransferase | Acetyl-CoA + Myristoyl-CoA <-> CoA + 3-Oxopalmitoyl-CoA | cytosol | 2.3.1.16, 2.3.1.9 | MYb71_1_2294 or MYb71_2_1084 or MYb71_2_1229 or MYb71_2_1631 or MYb71_2_2096 or MYb71_2_814 | -
rxn03239_c0: (S)-3-Hydroxyhexadecanoyl-CoA:NAD+ oxidoreductase | NAD + (S)-3-Hydroxyhexadecanoyl-CoA <-> H+ + NADH + 3-Oxopalmitoyl-CoA | cytosol | 1.1.1.35 | MYb71_1_2416 or MYb71_1_938 or MYb71_2_1230 or MYb71_2_815 | -
rxn03243_c0: Decanoyl-CoA:acetyl-CoA C-acyltransferase | Acetyl-CoA + Decanoyl-CoA <-> CoA + 3-Oxododecanoyl-CoA | cytosol | 2.3.1.16, 2.3.1.9 | MYb71_1_2294 or MYb71_2_1084 or MYb71_2_1229 or MYb71_2_1631 or MYb71_2_2096 or MYb71_2_814 | -
rxn03242_c0: (S)-3-Hydroxydodecanoyl-CoA:NAD+ oxidoreductase | NAD + (S)-3-Hydroxydodecanoyl-CoA <-> H+ + NADH + 3-Oxododecanoyl-CoA | cytosol | 1.1.1.35 | MYb71_1_2416 or MYb71_1_938 or MYb71_2_1230 or MYb71_2_815 | -
rxn03248_c0: Hexanoyl-CoA:acetyl-CoA C-acyltransferase | Acetyl-CoA + Hexanoyl-CoA <-> CoA + 3-Oxooctanoyl-CoA | cytosol | 2.3.1.16, 2.3.1.9 | MYb71_1_2294 or MYb71_2_1084 or MYb71_2_1229 or MYb71_2_1631 or MYb71_2_2096 or MYb71_2_814 | -
rxn03246_c0: (S)-Hydroxyoctanoyl-CoA:NAD+ oxidoreductase | NAD + (S)-Hydroxyoctanoyl-CoA <-> H+ + NADH + 3-Oxooctanoyl-CoA | cytosol | 1.1.1.35 | MYb71_1_2416 or MYb71_1_938 or MYb71_2_1230 or MYb71_2_815 | -
rxn03796_c0: rxn03796 | CoA + Benzoyl acetyl-CoA <-> H+ + Acetyl-CoA + Benzoyl-CoA | cytosol | 2.3.1.16, 2.3.1.9 | MYb71_1_2294 or MYb71_2_1084 or MYb71_2_1229 or MYb71_2_1631 or MYb71_2_2096 or MYb71_2_814 | -
rxn05831_c0: Acyl-CoA:acetyl-CoA C-acyltransferase | Acetyl-CoA + Acyl-CoA <-> CoA + 3-Oxoacyl-CoA | cytosol | 2.3.1.16, 2.3.1.9 | MYb71_1_2294 or MYb71_2_1084 or MYb71_2_1229 or MYb71_2_1631 or MYb71_2_2096 or MYb71_2_814 | -
rxn06037_c0: (3S)-3-Hydroxyacyl-CoA:NAD+ oxidoreductase | NAD + (S)-3-Hydroxyacyl-CoA <-> H+ + NADH + 3-Oxoacyl-CoA | cytosol | 1.1.1.35 | MYb71_1_2416 or MYb71_1_938 or MYb71_2_1230 or MYb71_2_815 | -
rxn06510_c0: Lauroyl-CoA:acetyl-CoA C-acyltransferase | Acetyl-CoA + Lauroyl-CoA <-> CoA + 3-Oxotetradecanoyl-CoA | cytosol | 2.3.1.16, 2.3.1.9 | MYb71_1_2294 or MYb71_2_1084 or MYb71_2_1229 or MYb71_2_1631 or MYb71_2_2096 or MYb71_2_814 | -
rxn06777_c0: (S)-3-Hydroxytetradecanoyl-CoA:NAD+ oxidoreductase | H+ + NADH + 3-Oxotetradecanoyl-CoA -> NAD + (S)-3-Hydroxytetradecanoyl-CoA | cytosol | 1.1.1.35 | MYb71_1_2416 or MYb71_1_938 or MYb71_2_1230 or MYb71_2_815 | -
rxn07681_c0: rxn07681 | Acetyl-CoA + OPC6-CoA <-> CoA + 3-Oxo-OPC8-CoA | cytosol | 2.3.1.16, 2.3.1.9 | MYb71_1_2294 or MYb71_2_1084 or MYb71_2_1229 or MYb71_2_1631 or MYb71_2_2096 or MYb71_2_814 | -
rxn07680_c0: rxn07680 | NAD + 3-Hydroxy-OPC8-CoA <-> H+ + NADH + 3-Oxo-OPC8-CoA | cytosol | 1.1.1.35 | MYb71_1_2416 or MYb71_1_938 or MYb71_2_1230 or MYb71_2_815 | -
rxn07685_c0: rxn07685 | Acetyl-CoA + OPC4-CoA <-> CoA + 3-Oxo-OPC6-CoA | cytosol | 2.3.1.16, 2.3.1.9 | MYb71_1_2294 or MYb71_2_1084 or MYb71_2_1229 or MYb71_2_1631 or MYb71_2_2096 or MYb71_2_814 | -
rxn07684_c0: rxn07684 | NAD + 3-Hydroxy-OPC6-CoA <-> H+ + NADH + 3-Oxo-OPC6-CoA | cytosol | 1.1.1.35 | MYb71_1_2416 or MYb71_1_938 or MYb71_2_1230 or MYb71_2_815 | -
rxn07689_c0: rxn07689 | Acetyl-CoA + (+)-7-Isojasmonic acid CoA <-> CoA + 3-Oxo-OPC4-CoA | cytosol | 2.3.1.16, 2.3.1.9 | MYb71_1_2294 or MYb71_2_1084 or MYb71_2_1229 or MYb71_2_1631 or MYb71_2_2096 or MYb71_2_814 | -
rxn07688_c0: rxn07688 | NAD + 3-Hydroxy-OPC4-CoA <-> H+ + NADH + 3-Oxo-OPC4-CoA | cytosol | 1.1.1.35 | MYb71_1_2416 or MYb71_1_938 or MYb71_2_1230 or MYb71_2_815 | -
rxn07727_c0: rxn07727 | Acetyl-CoA + (4Z,7Z,10Z,13Z,16Z,19Z)-Docosahexaenoyl-CoA <-> CoA + (6Z,9Z,12Z,15Z,18Z,21Z)-3-Oxotetracosahexa-6,9,12,15,18,21-enoyl-CoA | cytosol | 2.3.1.16, 2.3.1.9 | MYb71_1_2294 or MYb71_2_1084 or MYb71_2_1229 or MYb71_2_1631 or MYb71_2_2096 or MYb71_2_814 | -
rxn07743_c0: rxn07743 | Acetyl-CoA + (4Z,7Z,10Z,13Z,16Z)-Docosapentaenoyl-CoA <-> CoA + (6Z,9Z,12Z,15Z,18Z)-3-Oxotetracosapenta-6,9,12,15,18-enoyl-CoA | cytosol | 2.3.1.16, 2.3.1.9 | MYb71_1_2294 or MYb71_2_1084 or MYb71_2_1229 or MYb71_2_1631 or MYb71_2_2096 or MYb71_2_814 | -
rxn07880_c0: 7-methyl-3-oxo-6-octenoyl-CoA:acetyl-CoA C-acyltransferase | CoA + 7-Methyl-3-oxo-6-octenoyl-CoA <-> Acetyl-CoA + 5-Methylhex-4-enoyl-CoA | cytosol | 2.3.1.16, 2.3.1.9 | MYb71_1_2294 or MYb71_2_1084 or MYb71_2_1229 or MYb71_2_1631 or MYb71_2_2096 or MYb71_2_814 | -
rxn07884_c0: 3-methylcrotonyl-CoA:acetyl-CoA C-acyltransferase | CoA + 5-Methyl-3-oxo-4-hexenoyl-CoA <-> H+ + Acetyl-CoA + Dimethylacryloyl-CoA | cytosol | 2.3.1.16, 2.3.1.9 | MYb71_1_2294 or MYb71_2_1084 or MYb71_2_1229 or MYb71_2_1631 or MYb71_2_2096 or MYb71_2_814 | -
rxn01236_c0: ATP:butanoate 1-phosphotransferase | ATP + Butyrate <-> ADP + Butanoylphosphate | cytosol | 2.7.2.7, 2.7.2.1, 2.7.2.15, 2.7.2.14 | - | -
rxn02167_c0: (S)-3-Hydroxybutanoyl-CoA hydro-lyase | (S)-3-Hydroxybutyryl-CoA <-> H2O + Crotonyl-CoA | cytosol | 4.2.1.55 | MYb71_1_2749 | -
rxn02168_c0: (3R)-3-Hydroxybutanoyl-CoA hydro-lyase | (R)-3-Hydroxybutanoyl-CoA <-> H2O + Crotonyl-CoA | cytosol | 4.2.1.55 | MYb71_1_2749 | -
rxn03874_c0: rxn03874 | H2O + H+ + Crotonyl-CoA <-> 3-Hydroxybutanoyl-CoA | cytosol | 4.2.1.55 | MYb71_1_2749 | -
rxn02812_c0: ATP:branched-chain-fatty-acid 1-phosphotransferase | H+ + ATP + Isobutyrate <-> ADP + 2-Methylpropionyl phosphate | cytosol | 2.7.2.7, 2.7.2.1, 2.7.2.15, 2.7.2.14 | - | -
rxn03287_c0: 3alpha,7alpha,24-trihydroxy-5beta-cholestanoyl-CoA:NAD+ oxidoreductase | NAD + 3alpha,7alpha,24-Trihydroxy-5beta-cholestanoyl-CoA <-> H+ + NADH + 3alpha,7alpha-Dihydroxy-5beta-24-oxocholestanoyl-CoA | cytosol | 1.1.1.35 | MYb71_1_2416 or MYb71_1_938 or MYb71_2_1230 or MYb71_2_815 | -
rxn03288_c0: acetyl-CoA C-acyltransferase, putative / 3-ketoacyl-CoA thiolase, putative | CoA + 3alpha,7alpha-Dihydroxy-5beta-24-oxocholestanoyl-CoA -> Propionyl-CoA + Chenodeoxyglycocholoyl-CoA | cytosol | 2.3.1.16, 2.3.1.9 | MYb71_1_2294 or MYb71_2_1084 or MYb71_2_1229 or MYb71_2_1631 or MYb71_2_2096 or MYb71_2_814 | -
rxn03289_c0: 3alpha,7alpha,12alpha,24-tetrahydroxy-5beta-cholestanoyl-CoA:NAD+ oxidoreductase | NAD + 3alpha,7alpha,12alpha,24-Tetrahydroxy-5beta-cholestanoyl-CoA <-> H+ + NADH + 3alpha,7alpha,12alpha-Trihydroxy-5beta-24-oxocholestanoyl-CoA | cytosol | 1.1.1.35 | MYb71_1_2416 or MYb71_1_938 or MYb71_2_1230 or MYb71_2_815 | -
rxn15495_c0: 3alpha,7alpha,12alpha,24-tetrahydroxy-5beta-cholestanoyl-CoA:NAD+ oxidoreductase | NAD + (24R,25R)-3alpha,7alpha,12alpha,24-Tetrahydroxy-5beta-cholestan-26- oyl-CoA <-> H+ + NADH + 3alpha,7alpha,12alpha-Trihydroxy-5beta-24-oxocholestanoyl-CoA | cytosol | 1.1.1.35 | MYb71_1_2416 or MYb71_1_938 or MYb71_2_1230 or MYb71_2_815 | -
rxn03860_c0: (3S)-3-Hydroxyacyl-CoA:NAD+ oxidoreductase | NAD + (Hydroxymethylphenyl)succinyl-CoA <-> H+ + NADH + Benzoylsuccinyl-CoA | cytosol | 1.1.1.35 | MYb71_1_2416 or MYb71_1_938 or MYb71_2_1230 or MYb71_2_815 | -
rxn04750_c0: (S)-3-hydroxyacyl-CoA:NAD+ oxidoreductase | H+ + NADH + 3-Oxoadipyl-CoA -> NAD + (3S)-3-Hydroxyadipyl-CoA | cytosol | 1.1.1.35 | MYb71_1_2416 or MYb71_1_938 or MYb71_2_1230 or MYb71_2_815 | -
rxn07883_c0: 3-hydroxy-5-methylhex-4-enoyl-CoA:NAD+ oxidoreductase | NAD + 3-Hydroxy-5-methylhex-4-enoyl-CoA <-> H+ + NADH + 5-Methyl-3-oxo-4-hexenoyl-CoA | cytosol | 1.1.1.35 | MYb71_1_2416 or MYb71_1_938 or MYb71_2_1230 or MYb71_2_815 | -
rxn08700_c0: 3-hydroxyacyl-CoA dehydrogenase (3-oxooctadecanoyl-CoA) | NAD + (S)-3-Hydroxyoctadecanoyl-CoA -> H+ + NADH + 3-Oxostearoyl-CoA | cytosol | 1.1.1.35 | MYb71_1_2416 or MYb71_1_938 or MYb71_2_1230 or MYb71_2_815 | -
rxn08767_c0: 3-ketoacyl-CoA thiolase | CoA + 3-Oxostearoyl-CoA -> H+ + Acetyl-CoA + Palmitoyl-CoA | cytosol | 2.3.1.16, 2.3.1.9 | MYb71_1_2294 or MYb71_2_1084 or MYb71_2_1229 or MYb71_2_1631 or MYb71_2_2096 or MYb71_2_814 | -
rxn15510_c0: 3-Hydroxy-2-methylpropanoate:NAD+ oxidoreductase | NAD + (2R)-3-hydroxy-2-methylpropanoate <-> H+ + NADH + (2S)-2-methyl-3-oxopropanoate | cytosol | 1.1.1.35 | MYb71_1_1647 or MYb71_1_2416 or MYb71_1_938 or MYb71_2_1230 or MYb71_2_815 | -

Genes: MYb71_1_2294, MYb71_2_1084, MYb71_2_1229, MYb71_2_1631, MYb71_2_2096, MYb71_2_814, MYb71_1_2416, MYb71_1_938, MYb71_2_1230, MYb71_2_815, MYb71_1_2749, MYb71_1_1647